One subsystem of EMBL GEMs Acetivibrio cellulolyticus CD2, a genome-scale metabolic model of Acetivibrio cellulolyticus CD2: 20 reactions and 7 genes.
The model file names no subsystems; reactions are grouped by the subsystem or pathway that their identifiers have in BiGG, VMH, KEGG or MetaCyc, so a group may be only a fragment of its pathway.

- 4-Aminobutanoate [extracellular space] + H+ [extracellular space] <=> 4-Aminobutanoate [cytosol] + H+ [cytosol]. 4 aminobutyrate reversible transport in via proton symport, encoded by WP_010252135.1.
- Acetaldehyde [extracellular space] <=> Acetaldehyde [cytosol]. Acetaldehyde reversible transport, spontaneous (no gene).
- Benzoate [extracellular space] <=> Benzoate [cytosol]. Benzoate transport (diffusion), spontaneous (no gene).
- 1,5-Diaminopentane [cytosol] + H+ [extracellular space] + L-Lysine [extracellular space] => H+ [cytosol] + L-Lysine [cytosol] + 1,5-Diaminopentane [extracellular space]. Lysine/Cadaverine antiporter, no gene assigned.
- Choline [extracellular space] + H+ [extracellular space] <=> Choline [cytosol] + H+ [cytosol]. Choline transport via proton symport, no gene assigned.
- CO2 [extracellular space] <=> CO2 [cytosol]. CO2 transporter via diffusion, spontaneous (no gene).
- Ethanolamine [extracellular space] <=> Ethanolamine [cytosol]. Ethanolamine transport via diffusion  extracellular, no gene assigned.
- D-Glucose [extracellular space] + H+ [extracellular space] => D-Glucose [cytosol] + H+ [cytosol]. D-glucose transport in via proton symport, encoded by WP_010251474.1.
- Glycine [extracellular space] + H+ [extracellular space] <=> Glycine [cytosol] + H+ [cytosol]. Glycine reversible transport via proton symport, encoded by WP_010252135.1.
- H2O [extracellular space] <=> H2O [cytosol]. H2O transport via diffusion, spontaneous (no gene).
- Hydrogen sulfide [extracellular space] <=> Hydrogen sulfide [cytosol]. H2St, spontaneous (no gene).
- H+ [extracellular space] + Lactose [extracellular space] <=> H+ [cytosol] + Lactose [cytosol]. Lactose transport via proton symport, no gene assigned.
- Ammonium [extracellular space] <=> Ammonium [cytosol]. Ammonia reversible transport, encoded by WP_010247654.1 or WP_010251072.1 (can also be spontaneous).
- H+ [extracellular space] + NMN [extracellular space] => H+ [cytosol] + NMN [cytosol]. Nmntp, encoded by WP_010250053.1.
- O2 [extracellular space] <=> O2 [cytosol]. O2 transport  diffusion, spontaneous (no gene).
- H+ [extracellular space] + Phosphate [extracellular space] <=> H+ [cytosol] + Phosphate [cytosol]. Phosphate reversible transport via symport, encoded by WP_010244204.1.
- H+ [extracellular space] + L-Proline [extracellular space] <=> H+ [cytosol] + L-Proline [cytosol]. L proline reversible transport via proton symport, encoded by WP_010252135.1.
- Spermidine [cytosol] + H+ [extracellular space] => H+ [cytosol] + Spermidine [extracellular space]. Spermidine transport out via proton antiport, encoded by WP_010250760.1.
- H+ [extracellular space] + Succinate [extracellular space] <=> H+ [cytosol] + Succinate [cytosol]. Succinate transport via proton symport, no gene assigned.
- Urea [extracellular space] <=> Urea [cytosol]. Urea transport via facilitate diffusion, no gene assigned.

Subsystem: Transport, extracellular